One subsystem of Path2Models BMID000000142708, a genome-scale metabolic model of Oligotropha carboxidovorans (strain ATCC 49405 / DSM 1227 / OM5): 1 reaction and 2 genes.
The model assigns no subsystems; reactions are grouped by the KEGG pathway of their KEGG reaction, so a group may be only a fragment of its pathway. Arrows are two-way because the pipeline did not curate directions.

1. urea-1-carboxylate amidohydrolase, EC 3.5.1.54
   3 H(+) + urea-1-carboxylate + H2O <=> 2 CO(2) + 2 NH4(+)  (intracellular)
   Genes: MetaCyc_GJPZ_1835_MONOMER or MetaCyc_GJPZ_1836_MONOMER

Subsystem: Atrazine degradation